thiamine salvage II in an organism or community that the file does not name
Subsystem of output_orthofinder_from_IAI1 (PaulineGHG/aucomana), a genome-scale metabolic model of an organism or community that the file does not name. It holds 3 reactions and 3 genes.

1. hydoxyethylthiazole kinase
   ATP + 5-(2-hydroxyethyl)-4-methylthiazole → H+ + ADP + 4-methyl-5-(2-phosphooxyethyl)thiazole  (cytosol)
   Genes: UTI89_C2378

2. thiamin phosphate synthase (thiamin phosphate pyrophosphorylase)
   4-methyl-5-(2-phosphooxyethyl)thiazole + 4-amino-2-methyl-5-(diphosphooxymethyl)pyrimidine + H+ → thiamine phosphate + diphosphate  (cytosol)
   Genes: UTI89_C3826

3. thiamin-monophosphate kinase
   thiamine phosphate + ATP → thiamine diphosphate + ADP  (cytosol)
   Genes: UTI89_C0440